# Phenylalanine metabolism - Bacillus anthracis CDC 684
KEGG pathway bah00360
Organism: Bacillus anthracis CDC 684 (Prokaryotes > Bacteria > Bacilli > Bacillus)
Genes are placed on KEGG's reference pathway by orthology. The organism may not use every step.
Class: Metabolism > Amino acid metabolism

Reactions:
- 2-Hydroxy-6-ketononatrienedioate => 2-Hydroxy-2,4-pentadienoate. 2-Hydroxy-6-ketononatrienedioate + H2O <=> 2-Hydroxy-2,4-pentadienoate + Fumarate (R06789, EC 3.7.1.14). Catalysed by 2-hydroxy-6-oxonona-2,4-dienedioate hydrolase: BAMEG_1284.
- (3S)-3-Hydroxyadipyl-CoA => 3-Oxoadipyl-CoA. (3S)-3-Hydroxyadipyl-CoA + NAD+ <=> 3-Oxoadipyl-CoA + NADH + H+ (R06941, EC 1.1.1.157). Catalysed by 3-hydroxybutyryl-CoA dehydrogenase: BAMEG_5632.
- 2-Hydroxy-6-oxonona-2,4-diene-1,9-dioate => Succinate + 2-Hydroxy-2,4-pentadienoate. 2-Hydroxy-2,4-pentadienoate + Succinate <=> 2-Hydroxy-6-oxonona-2,4-diene-1,9-dioate + H2O (R02603, EC 3.7.1.14). Catalysed by 2-hydroxy-6-oxonona-2,4-dienedioate hydrolase: BAMEG_1284.
- Phenylpyruvate <=> L-Phenylalanine. L-Phenylalanine + 2-Oxoglutarate <=> Phenylpyruvate + L-Glutamate (R00694, EC 2.6.1.1, 2.6.1.9). Catalysed by aspartate aminotransferase: aspB (BAMEG_3027); histidinol-phosphate aminotransferase: hisC1 (BAMEG_3054), hisC2 (BAMEG_1647).
- Phenylpyruvate => 2-Hydroxyphenylacetate. Phenylpyruvate + Oxygen <=> 2-Hydroxyphenylacetate + CO2 (R01372, EC 1.13.11.27). Catalysed by 4-hydroxyphenylpyruvate dioxygenase: hppD (BAMEG_0269).
- D-Phenylalanine <=> Phenylpyruvate. D-Phenylalanine + 2-Oxoglutarate <=> Phenylpyruvate + D-Glutamate (R01582, EC 2.6.1.21). Catalysed by D-alanine transaminase: dat1 (BAMEG_2340), dat2 (BAMEG_5518).
- 2-Phenylacetamide => Phenylacetic acid. 2-Phenylacetamide + H2O <=> Phenylacetic acid + Ammonia (R02540, EC 3.5.1.4). Catalysed by amidase: BAMEG_2519, BAMEG_2001, BAMEG_2669.
- Phenethylamine <=> Phenylacetaldehyde. Phenethylamine + Oxygen + H2O <=> Phenylacetaldehyde + Ammonia + Hydrogen peroxide (R02613, EC 1.4.3.4). Catalysed by monoamine oxidase: BAMEG_2666, BAMEG_2568.
- L-Phenylalanine => L-Tyrosine. Tetrahydrobiopterin + L-Phenylalanine + Oxygen <=> Dihydrobiopterin + L-Tyrosine + H2O (R01795, EC 1.14.16.1). Catalysed by phenylalanine-4-hydroxylase: BAMEG_4622.
